One subsystem of 2702.492 (emmamglass/bacterialvaginosis_interactions), a genome-scale metabolic model of Gardnerella vaginalis: 13 reactions and 11 genes.
The model file names no subsystems; reactions are grouped by the subsystem or pathway that their identifiers have in BiGG, VMH, KEGG or MetaCyc, so a group may be only a fragment of its pathway.
Gene identifiers with a prefix, such as gva:HMPREF0424_1220, appear to be sequence matches in KEGG and can belong to other species.

reaction | equation | compartment | EC | gene rule | PMID
L-erythro-4-Hydroxyglutamate:2-oxoglutarate aminotransferase | 2-Oxoglutarate + (2S,4R)-2-amino-4-hydroxypentanedioate <=> L-Glutamate + (2R)-2-hydroxy-4-oxopentanedioate | cytosol | 2.6.1.1, 2.6.1.23 | gva:HMPREF0424_1220 | -
Amino-Acid N-Acetyltransferase | Acetyl-CoA + L-Glutamate => N-Acetyl-L-glutamate + CoA + H+ | cytosol | 2.3.1.1 | lacy:A4V08_33620 | -
ATP-L-glutamate 5-phosphotransferase | ATP + L-Glutamate <=> L-Glutamyl 5-phosphate + ADP | cytosol | 2.7.2.11 | gva:HMPREF0424_1221 | -
Glutamate-5-Semialdehyde Dehydrogenase, Glyoxysome | NADPH + H+ + L-Glutamyl 5-phosphate => L-Glutamate5-semialdehyde + NADP + Phosphate | cytosol | 1.2.1.41 | gva:HMPREF0424_1018 | -
Acetyl-Coa:Putrescine N-Acetyltransferase | Putrescine + Acetyl-CoA => N-Acetylputrescine + CoA + H+ | cytosol | 2.3.1.57 | vow:A9237_23535 | -
rxn05124 | O2 + gamma-L-Glutamylputrescine + H2O => gamma-glutamyl-gamma-butyraldehyde + H2O2 + NH3 | cytosol | 1.4.3.-, 1.4.3.M3 | bac:BamMC406_5161 | -
L-Ornithine Ammonia-Lyase (Cyclizing; L-Proline-Forming) | Ornithine => L-Proline + NH3 | cytosol | 4.3.1.12 | car:cauri_1343 | -
1-pyrroline-5-carboxylate reductase | NADP + L-Proline <=> 1-Pyrroline-5-carboxylate + NADPH + 2 H+ | cytosol | 1.5.1.2 | gva:HMPREF0424_0647 | -
1-pyrroline-5-carboxylate reductase | NAD + L-Proline <=> NADH + 2 H+ + 1-Pyrroline-5-carboxylate | cytosol | 1.5.1.2 | gva:HMPREF0424_0647 | -
Proline Racemase | L-Proline => D-Proline | cytosol | 5.1.1.4 | hdi:HDIA_0807 | -
4-Guanidinobutanamide amidohydrolase | 4-Guanidinobutanamide + H2O => 4-Guanidinobutanoate + NH3 | cytosol | 3.5.1.4 | vei:Veis_0353 or lagg:B0E33_10030 | -
HPROa | trans-4-Hydroxy-L-proline + NAD <=> 3-Hydroxy-L-1-pyrroline-5-carboxylate + NADH + 2 H+ | cytosol | 1.5.1.2 | gva:HMPREF0424_0647 | -
L-hydroxyproline dehydrogenase (NADP) | NADP + trans-4-Hydroxy-L-proline <=> NADPH + 2 H+ + 3-Hydroxy-L-1-pyrroline-5-carboxylate | cytosol | 1.5.1.2 | gva:HMPREF0424_0647 | -

Subsystem: Arginine and proline metabolism